Metabolic pathways - Candidatus Nitronauta litoralis (part 4 of 5)
KEGG pathway nli01100
Organism: Candidatus Nitronauta litoralis (Prokaryotes > Bacteria > Nitrospinota > Nitronauta)
Derived from the reference map by orthology, which does not show that the pathway is active here.
Only part of this genome's gene assignments is listed here.

[Serine biosynthesis, glycerate-3P => serine (module M00020, partly present)]
(1) 3-Phospho-D-glycerate <=> 3-Phosphonooxypyruvate. 3-Phospho-D-glycerate + NAD+ <=> 3-Phosphonooxypyruvate + NADH + H+ (R01513, EC 1.1.1.95). Catalysed by D-3-phosphoglycerate dehydrogenase / 2-oxoglutarate reductase: G3M70_03120.
(2) 3-Phosphonooxypyruvate <=> O-Phospho-L-serine. Reaction R04173.
(3) O-Phospho-L-serine <=> L-Serine. O-Phospho-L-serine + H2O <=> L-Serine + Orthophosphate (R00582, EC 3.1.3.3). Catalysed by phosphoserine phosphatase: serB (G3M70_16955); phosphoserine / homoserine phosphotransferase: thrH.

[Methionine degradation (module M00035, partly present)]
(1) L-Methionine <=> S-Adenosyl-L-methionine. Orthophosphate + Diphosphate + S-Adenosyl-L-methionine <=> ATP + L-Methionine + H2O (R00177, EC 2.5.1.6). Catalysed by S-adenosylmethionine synthetase: G3M70_17435.
(2) S-Adenosyl-L-methionine <=> S-Adenosyl-L-homocysteine. Reaction R04858.
(3) S-Adenosyl-L-homocysteine <=> L-Homocysteine. S-Adenosyl-L-homocysteine + H2O <=> Adenosine + L-Homocysteine (R00192, EC 3.13.2.1). Catalysed by adenosylhomocysteinase: G3M70_17255.
(4) L-Serine + L-Homocysteine <=> L-Cystathionine. Reaction R01290.

[Polyamine biosynthesis, arginine => agmatine => putrescine => spermidine (module M00133, partly present)]
(1) L-Arginine <=> Agmatine. L-Arginine <=> Agmatine + CO2 (R00566, EC 4.1.1.19). Catalysed by arginine decarboxylase: speA (G3M70_13600).
(2) Agmatine <=> Putrescine. Reaction R01157.
(3) New starting compound: S-Adenosyl-L-methionine <=> S-Adenosylmethioninamine. Reaction R00178.
(4) S-Adenosylmethioninamine + Putrescine <=> Spermidine. S-Adenosylmethioninamine + Putrescine <=> 5'-Methylthioadenosine + Spermidine (R01920, EC 2.5.1.16). Catalysed by spermidine synthase: G3M70_08865.

[Galactose degradation, Leloir pathway, galactose => alpha-D-glucose-1P (module M00632, partly present)]
(1) D-Galactose <=> alpha-D-Galactose. Reaction R10619.
(2) alpha-D-Galactose <=> alpha-D-Galactose 1-phosphate. Reaction R01092.
(3) alpha-D-Galactose 1-phosphate + UDP-glucose <=> UDP-alpha-D-galactose + D-Glucose 1-phosphate. UDP-glucose + alpha-D-Galactose 1-phosphate <=> D-Glucose 1-phosphate + UDP-alpha-D-galactose (R00955, EC 2.7.7.12). Catalysed by UDPglucose--hexose-1-phosphate uridylyltransferase: galT (G3M70_13360).
(4) UDP-alpha-D-galactose <=> UDP-glucose. UDP-glucose <=> UDP-alpha-D-galactose (R00291, EC 5.1.3.2). Catalysed by UDP-glucose 4-epimerase: galE (G3M70_04555), G3M70_13105.

[Assimilatory nitrate reduction, nitrate => ammonia (module M00531, partly present)]
(1) Nitrate <=> Nitrite. Nitrite + Acceptor + H2O <=> Nitrate + Reduced acceptor (R00798, EC 1.7.99.-). Catalysed by nitrate reductase / nitrite oxidoreductase, alpha subunit: G3M70_05445, G3M70_16335; nitrate reductase / nitrite oxidoreductase, beta subunit: G3M70_05440, G3M70_17940.
(2) Nitrite <=> Ammonia. Ammonia + 2 H2O + 6 Oxidized ferredoxin <=> Nitrite + 6 Reduced ferredoxin + 6 H+ (R00790, EC 1.7.7.1). Catalysed by ferredoxin-nitrite reductase: G3M70_17630.

[Glycogen degradation, glycogen => glucose-6P (module M00855, partly present)]
(1) Starch <=> D-Glucose 1-phosphate. Starch + Orthophosphate <=> Amylose + D-Glucose 1-phosphate (R02111, EC 2.4.1.1). Catalysed by glycogen phosphorylase: glgP (G3M70_03240); 4-alpha-glucanotransferase: G3M70_04925.
(2) D-Glucose 1-phosphate <=> D-Glucose 6-phosphate (R08639, EC 5.4.2.2). Catalysed by phosphomannomutase / phosphoglucomutase: G3M70_08720, G3M70_11565.

[Guanine ribonucleotide degradation, GMP => Urate (module M00959, partly present)]
(1) GMP <=> Guanosine. GMP + H2O <=> Guanosine + Orthophosphate (R01227, EC 3.1.3.5). Catalysed by 5'/3'-nucleotidase: surE.
(2) Guanosine <=> Guanine. Guanosine + Orthophosphate <=> Guanine + alpha-D-Ribose 1-phosphate (R02147, EC 2.4.2.1). Catalysed by purine-nucleoside/S-methyl-5'-thioadenosine phosphorylase / adenosine deaminase: pgeF.
(3) Guanine <=> Xanthine. Reaction R01676.
(4) Xanthine <=> Urate. Reaction R02103 or R02107.

[GDP-DDmanHep biosynthesis, sedoheptulose-7P => GDP-DDmanHep (module M01028, partly present)]
(1) Sedoheptulose 7-phosphate <=> D-glycero-alpha-D-manno-Heptose 7-phosphate (R09769, EC 5.3.1.28). Catalysed by D-sedoheptulose 7-phosphate isomerase: G3M70_09960.
(2) D-glycero-alpha-D-manno-Heptose 7-phosphate <=> D-glycero-alpha-D-manno-Heptose 1,7-bisphosphate. D-glycero-alpha-D-manno-Heptose 7-phosphate + ATP <=> D-glycero-alpha-D-manno-Heptose 1,7-bisphosphate + ADP (R09770, EC 2.7.1.168). Catalysed by D-glycero-alpha-D-manno-heptose-7-phosphate kinase: G3M70_02430.
(3) D-glycero-alpha-D-manno-Heptose 1,7-bisphosphate <=> D-glycero-alpha-D-manno-Heptose 1-phosphate. Reaction R09771.
(4) D-glycero-alpha-D-manno-Heptose 1-phosphate <=> GDP-D-glycero-alpha-D-manno-heptose. Reaction R09772.

[Further reactions]
3-Oxohexanoyl-CoA <=> Butanoyl-CoA + Acetyl-CoA. Acetyl-CoA + Butanoyl-CoA <=> CoA + 3-Oxohexanoyl-CoA (R01177, EC 2.3.1.9). Catalysed by acetyl-CoA C-acetyltransferase: G3M70_06850.
Acetoacetyl-CoA <=> Acetyl-CoA. 2 Acetyl-CoA <=> CoA + Acetoacetyl-CoA (R00238, EC 2.3.1.9). Catalysed by acetyl-CoA C-acetyltransferase: G3M70_06850.
trans,trans-Farnesyl diphosphate <=> Presqualene diphosphate. 2 trans,trans-Farnesyl diphosphate <=> Diphosphate + Presqualene diphosphate (R00702, EC 2.5.1.21). Catalysed by farnesyl-diphosphate farnesyltransferase: G3M70_01165.
Presqualene diphosphate <=> Squalene. Presqualene diphosphate + NADPH + H+ <=> Diphosphate + Squalene + NADP+ (R02872, EC 2.5.1.21). Catalysed by farnesyl-diphosphate farnesyltransferase: G3M70_01165.
4-Hydroxy-2-oxopentanoate <=> Pyruvate + Acetaldehyde. Acetaldehyde + Pyruvate <=> 4-Hydroxy-2-oxopentanoate (R00750, EC 4.1.3.39). Catalysed by 4-hydroxy 2-oxovalerate aldolase: G3M70_16360.
Pyruvate <=> Phosphoenolpyruvate. ATP + Pyruvate + Orthophosphate <=> AMP + Phosphoenolpyruvate + Diphosphate (R00206, EC 2.7.9.1). Catalysed by pyruvate, orthophosphate dikinase: G3M70_05365.
2-Oxoglutarate <=> L-Glutamate. L-Glutamate + NADP+ + H2O <=> 2-Oxoglutarate + Ammonia + NADPH + H+ (R00248, EC 1.4.1.13, 1.4.1.3, 1.4.1.4). Catalysed by glutamate dehydrogenase (NAD(P)+): G3M70_06740, G3M70_09030, G3M70_16515; glutamate dehydrogenase (NADP+): gdhA (G3M70_10750); glutamate synthase (NADPH) large chain: gltB (G3M70_14125); glutamate synthase (NADPH) small chain: gltA (G3M70_06765), G3M70_14130.
D-Erythrose 4-phosphate + Glycerone phosphate <=> Sedoheptulose 1,7-bisphosphate. Sedoheptulose 1,7-bisphosphate <=> Glycerone phosphate + D-Erythrose 4-phosphate (R01829, EC 4.1.2.13). Catalysed by fructose-bisphosphate aldolase, class II: G3M70_17280.
6-(Hydroxymethyl)-7,8-dihydropterin <=> 6-Hydroxymethyl-7,8-dihydropterin diphosphate. ATP + 6-(Hydroxymethyl)-7,8-dihydropterin <=> AMP + 6-Hydroxymethyl-7,8-dihydropterin diphosphate (R03503, EC 2.7.6.3). Catalysed by 2-amino-4-hydroxy-6-hydroxymethyldihydropteridine diphosphokinase: folK (G3M70_14550).
6-(Hydroxymethyl)-7,8-dihydropterin <=> Dihydropteroate. 6-(Hydroxymethyl)-7,8-dihydropterin + 4-Aminobenzoate <=> Dihydropteroate + H2O (R03066, EC 2.5.1.15). Catalysed by dihydropteroate synthase: folP (G3M70_16830).
6-Hydroxymethyl-7,8-dihydropterin diphosphate <=> Dihydropteroate. 6-Hydroxymethyl-7,8-dihydropterin diphosphate + 4-Aminobenzoate <=> Diphosphate + Dihydropteroate (R03067, EC 2.5.1.15). Catalysed by dihydropteroate synthase: folP.
Dihydropteroate <=> Dihydrofolate. ATP + Dihydropteroate + L-Glutamate <=> ADP + Orthophosphate + Dihydrofolate (R02237, EC 6.3.2.12, 6.3.2.17). Catalysed by dihydrofolate synthase / folylpolyglutamate synthase: G3M70_14210.
5'-Methylthioadenosine <=> 5-Methylthio-D-ribose. 5'-Methylthioadenosine + H2O <=> Adenine + 5-Methylthio-D-ribose (R01401, EC 3.2.2.9). Catalysed by adenosylhomocysteine nucleosidase: G3M70_01370.
5'-Methylthioadenosine <=> S-Methyl-5-thio-D-ribose 1-phosphate. 5'-Methylthioadenosine + Orthophosphate <=> Adenine + S-Methyl-5-thio-D-ribose 1-phosphate (R01402, EC 2.4.2.28). Catalysed by 5'-methylthioadenosine phosphorylase: mtnP (G3M70_15670); purine-nucleoside/S-methyl-5'-thioadenosine phosphorylase / adenosine deaminase: pgeF.
S-Methyl-5-thio-D-ribose 1-phosphate <=> S-Methyl-5-thio-D-ribulose 1-phosphate (R04420, EC 5.3.1.23). Catalysed by methylthioribose-1-phosphate isomerase: mtnA (G3M70_01405).
Uroporphyrinogen III <=> Precorrin 2. 2 S-Adenosyl-L-methionine + Uroporphyrinogen III <=> 2 S-Adenosyl-L-homocysteine + Precorrin 2 (R03194, EC 2.1.1.107). Catalysed by uroporphyrinogen III methyltransferase / synthase: cobA.
Cobyrinate <=> Cob(II)yrinate a,c diamide. Cobyrinate + 2 L-Glutamine + 2 ATP + 2 H2O <=> Cob(II)yrinate a,c diamide + 2 L-Glutamate + 2 ADP + 2 Orthophosphate (R05815, EC 6.3.5.11). Catalysed by cobyrinic acid a,c-diamide synthase: G3M70_14605.
trans-Anhydromevalonate 5-phosphate <=> Isopentenyl phosphate. trans-Anhydromevalonate 5-phosphate <=> Isopentenyl phosphate + CO2 (R12895, EC 4.1.1.126). Catalysed by flavin prenyltransferase: G3M70_14535.
(5S,6S)-6-Amino-5-hydroxycyclohexa-1,3-diene-1-carboxylate <=> (1R,6S)-6-Amino-5-oxocyclohex-2-ene-1-carboxylate (R09707, EC 5.3.3.17). Catalysed by trans-2,3-dihydro-3-hydroxyanthranilate isomerase: G3M70_16040.
Hydrogenobyrinate <=> Hydrogenobyrinate a,c diamide. Hydrogenobyrinate + 2 L-Glutamine + 2 ATP + 2 H2O <=> Hydrogenobyrinate a,c diamide + 2 Orthophosphate + 2 L-Glutamate + 2 ADP (R05224, EC 6.3.5.9). Catalysed by cobyrinic acid a,c-diamide synthase: G3M70_14605.
Hydroxypyruvate <=> D-Glycerate. D-Glycerate + NAD+ <=> Hydroxypyruvate + NADH + H+ (R01388, EC 1.1.1.26). Catalysed by glyoxylate reductase: G3M70_08500.
alpha-D-Glucose 6-phosphate <=> beta-D-Glucose 6-phosphate (R02739, EC 5.3.1.9). Catalysed by glucose-6-phosphate isomerase: G3M70_14975.
2-Phosphoglycolate <=> Glycolate. 2-Phosphoglycolate + H2O <=> Glycolate + Orthophosphate (R01334, EC 3.1.3.18). Catalysed by phosphoglycolate phosphatase: G3M70_08100.
Demethylmenaquinol <=> Menaquinol. Demethylmenaquinol + S-Adenosyl-L-methionine <=> Menaquinol + S-Adenosyl-L-homocysteine (R09736, EC 2.1.1.163). Catalysed by demethylmenaquinone methyltransferase / 2-methoxy-6-polyprenyl-1,4-benzoquinol methylase: ubiE (G3M70_16370).
4-Hydroxybenzoate + all-trans-Polyprenyl diphosphate <=> 4-Hydroxy-3-polyprenylbenzoate. all-trans-Polyprenyl diphosphate + 4-Hydroxybenzoate <=> 4-Hydroxy-3-polyprenylbenzoate + Diphosphate (R05000, EC 2.5.1.39). Catalysed by 4-hydroxybenzoate polyprenyltransferase: ubiA (G3M70_17660).
4-Hydroxy-3-polyprenylbenzoate <=> 2-Polyprenylphenol. 2-Polyprenylphenol + CO2 <=> 4-Hydroxy-3-polyprenylbenzoate (R04985, EC 4.1.1.98). Catalysed by 4-hydroxy-3-polyprenylbenzoate decarboxylase: G3M70_14850; flavin prenyltransferase: G3M70_14535.
2-Methoxy-6-all-trans-polyprenyl-1,4-benzoquinol <=> 5-Methoxy-2-methyl-3-(all-trans-polyprenyl)benzene-1,4-diol. S-Adenosyl-L-methionine + 2-Methoxy-6-all-trans-polyprenyl-1,4-benzoquinol <=> S-Adenosyl-L-homocysteine + 5-Methoxy-2-methyl-3-(all-trans-polyprenyl)benzene-1,4-diol (R09737, EC 2.1.1.201). Catalysed by demethylmenaquinone methyltransferase / 2-methoxy-6-polyprenyl-1,4-benzoquinol methylase: ubiE.
N-Succinyl-2-L-amino-6-oxoheptanedioate <=> N-Succinyl-LL-2,6-diaminoheptanedioate. N-Succinyl-LL-2,6-diaminoheptanedioate + 2-Oxoglutarate <=> N-Succinyl-2-L-amino-6-oxoheptanedioate + L-Glutamate (R04475, EC 2.6.1.17). Catalysed by acetylornithine/N-succinyldiaminopimelate aminotransferase: G3M70_00845.
L-Homocysteine <=> L-Methionine. 5-Methyltetrahydrofolate + L-Homocysteine <=> Tetrahydrofolate + L-Methionine (R00946, EC 2.1.1.13). Catalysed by 5-methyltetrahydrofolate--homocysteine methyltransferase: G3M70_04330.
3,4-Dihydroxy-L-phenylalanine <=> 4,5-seco-Dopa. 3,4-Dihydroxy-L-phenylalanine + Oxygen <=> 4,5-seco-Dopa (R08836, EC 1.13.11.-). Catalysed by 4,5-DOPA dioxygenase extradiol: ygiD (G3M70_10595).
(Z)-But-2-ene-1,2,3-tricarboxylate <=> (2S,3R)-3-Hydroxybutane-1,2,3-tricarboxylate. (2S,3R)-3-Hydroxybutane-1,2,3-tricarboxylate <=> (Z)-But-2-ene-1,2,3-tricarboxylate + H2O (R04425, EC 4.2.1.99). Catalysed by aconitate hydratase A / 2-methylisocitrate dehydratase: G3M70_16640.
L-Leucine <=> 4-Methyl-2-oxopentanoate. L-Leucine + 2-Oxoglutarate <=> 4-Methyl-2-oxopentanoate + L-Glutamate (R01090, EC 2.6.1.42). Catalysed by branched-chain amino acid aminotransferase: G3M70_10555, G3M70_16085, G3M70_16245.
Oxaloacetate <=> L-Aspartate. L-Aspartate + 2-Oxoglutarate <=> Oxaloacetate + L-Glutamate (R00355, EC 2.6.1.1). Catalysed by aspartate aminotransferase: G3M70_05455; aspartate aminotransferase: G3M70_08680.
Indoleglycerol phosphate <=> Indole. Indoleglycerol phosphate <=> Indole + D-Glyceraldehyde 3-phosphate (R02340, EC 4.2.1.20). Catalysed by tryptophan synthase alpha chain: G3M70_15455; tryptophan synthase beta chain: trpB.
Nitrite <=> Nitric oxide. Nitric oxide + H2O + Ferricytochrome c <=> Nitrite + Ferrocytochrome c + H+ (R00783, EC 1.7.2.1). Catalysed by nitrite reductase (NO-forming): nirK (G3M70_03300), nirK (G3M70_06510).
Nitrite <=> Nitric oxide. Nitric oxide + H2O + Oxidized azurin <=> Nitrite + Reduced azurin + H+ (R00785, EC 1.7.2.1). Catalysed by nitrite reductase (NO-forming): nirK.
Acetate <=> Acetyl-CoA. ATP + Acetate + CoA <=> AMP + Diphosphate + Acetyl-CoA (R00235, EC 6.2.1.1). Catalysed by acetyl-CoA synthetase: acs (G3M70_15850).
O-Phospho-4-hydroxy-L-threonine <=> 2-Amino-3-oxo-4-phosphonooxybutyrate. O-Phospho-4-hydroxy-L-threonine + NAD+ <=> 2-Amino-3-oxo-4-phosphonooxybutyrate + NADH + H+ (R05681, EC 1.1.1.262). Catalysed by 4-hydroxythreonine-4-phosphate dehydrogenase: pdxA (G3M70_08855).
2-Amino-3-oxo-4-phosphonooxybutyrate <=> 3-Amino-2-oxopropyl phosphate. 2-Amino-3-oxo-4-phosphonooxybutyrate <=> 3-Amino-2-oxopropyl phosphate + CO2 (R07406, EC 1.1.1.262). Catalysed by 4-hydroxythreonine-4-phosphate dehydrogenase: pdxA.
3-Amino-2-oxopropyl phosphate <=> Pyridoxine phosphate. 3-Amino-2-oxopropyl phosphate + 1-Deoxy-D-xylulose 5-phosphate <=> Pyridoxine phosphate + Orthophosphate + 2 H2O (R05838, EC 2.6.99.2). Catalysed by pyridoxine 5-phosphate synthase: G3M70_16825.
2-Dehydro-3-deoxy-6-phospho-D-gluconate <=> D-Glyceraldehyde 3-phosphate + Pyruvate (R05605, EC 4.1.2.14). Catalysed by 2-dehydro-3-deoxyphosphogluconate aldolase / (4S)-4-hydroxy-2-oxoglutarate aldolase: G3M70_16355.
Phosphoenolpyruvate <=> 3-Phosphonopyruvate (R00661, EC 5.4.2.9). Catalysed by phosphoenolpyruvate phosphomutase / 2-hydroxyethylphosphonate cytidylyltransferase: aepX (G3M70_12635).
2-Hydroxyethylphosphonate <=> Cytidine 5'-{[hydroxy(2-hydroxyethyl)phosphonoyl]phosphate}. 2-Hydroxyethylphosphonate + CTP <=> Cytidine 5'-{[hydroxy(2-hydroxyethyl)phosphonoyl]phosphate} + Diphosphate (R12498, EC 2.7.7.104). Catalysed by phosphoenolpyruvate phosphomutase / 2-hydroxyethylphosphonate cytidylyltransferase: aepX.
UDP-L-Ara4FN <=> Undecaprenyl phosphate alpha-L-Ara4FN. UDP-L-Ara4FN + di-trans,poly-cis-Undecaprenyl phosphate <=> Undecaprenyl phosphate alpha-L-Ara4FN + UDP (R07661, EC 2.4.2.53). Catalysed by undecaprenyl-phosphate 4-deoxy-4-formamido-L-arabinose transferase: G3M70_06385.
Starch <=> Maltodextrin. Starch + n H2O <=> (n+1) Maltodextrin (R11261, EC 3.2.1.68). Catalysed by isoamylase: glgX (G3M70_02325).
S-Adenosyl-L-homocysteine <=> S-Ribosyl-L-homocysteine. S-Adenosyl-L-homocysteine + H2O <=> S-Ribosyl-L-homocysteine + Adenine (R00194, EC 3.2.2.9). Catalysed by adenosylhomocysteine nucleosidase: G3M70_01370.
7,8-Dihydroneopterin 3'-triphosphate <=> 6-Pyruvoyltetrahydropterin. 7,8-Dihydroneopterin 3'-triphosphate <=> 6-Pyruvoyltetrahydropterin + Triphosphate (R04286, EC 4.2.3.12). Catalysed by 6-pyruvoyltetrahydropterin/6-carboxytetrahydropterin synthase: G3M70_12520, G3M70_13135.
UDP-2,4-bis(acetamido)-2,4,6-trideoxy-beta-L-altropyranose <=> 2,4-Bis(acetamido)-2,4,6-trideoxy-beta-L-altropyranose. UDP-2,4-bis(acetamido)-2,4,6-trideoxy-beta-L-altropyranose + H2O <=> 2,4-Bis(acetamido)-2,4,6-trideoxy-beta-L-altropyranose + UDP (R09834, EC 3.6.1.57). Catalysed by UDP-2,4-diacetamido-2,4,6-trideoxy-beta-L-altropyranose hydrolase: pseG (G3M70_09865).
(2R)-3-Sulfolactate <=> 3-Sulfopyruvate. (2R)-3-Sulfolactate + NAD+ <=> 3-Sulfopyruvate + NADH + H+ (R07136, EC 1.1.1.37). Catalysed by malate dehydrogenase: mdh.
3-Sulfopyruvate <=> Sulfoacetaldehyde. 3-Sulfopyruvate <=> Sulfoacetaldehyde + CO2 (R05774, EC 4.1.1.79). Catalysed by sulfopyruvate decarboxylase subunit alpha: G3M70_07050; sulfopyruvate decarboxylase subunit beta: G3M70_07055.
3-(4-Hydroxyphenyl)pyruvate <=> Homogentisate. 3-(4-Hydroxyphenyl)pyruvate + Oxygen <=> Homogentisate + CO2 (R02521, EC 1.13.11.27). Catalysed by 4-hydroxyphenylpyruvate dioxygenase: G3M70_06830.
Homogentisate <=> 4-Maleylacetoacetate. Homogentisate + Oxygen <=> 4-Maleylacetoacetate (R02519, EC 1.13.11.5). Catalysed by homogentisate 1,2-dioxygenase: G3M70_06840.
4'-Dephosphorylated 1-PEtN-KDO-lipid A <=> H. pylori KDO-lipid A. 4'-Dephosphorylated 1-PEtN-KDO-lipid A + H2O <=> H. pylori KDO-lipid A + (R)-3-(Tetradecanoyloxy)hexadecanoic acid (R12204, EC 3.1.1.-). Catalysed by lipid A 3-O-deacylase: G3M70_05640.
N-Succinyl-L-glutamate <=> L-Glutamate. N-Succinyl-L-glutamate + H2O <=> L-Glutamate + Succinate (R00411, EC 3.5.1.96). Catalysed by succinylglutamate desuccinylase: G3M70_17380.
8-Amino-7-(carboxyamino)nonanoate <=> Dethiobiotin. 8-Amino-7-(carboxyamino)nonanoate + ATP <=> Dethiobiotin + ADP + Orthophosphate (R12934, EC 6.3.3.3). Catalysed by dethiobiotin synthetase: bioD.
UDP-N-acetyl-alpha-D-glucosamine <=> UDP-N-acetyl-2-amino-2-deoxy-D-glucuronate. UDP-N-acetyl-alpha-D-glucosamine + 2 NAD+ + H2O <=> UDP-N-acetyl-2-amino-2-deoxy-D-glucuronate + 2 NADH + 2 H+ (R00421, EC 1.1.1.136). Catalysed by UDP-N-acetyl-D-glucosamine dehydrogenase: G3M70_09980.
Decaprenol phosphate + UDP-N-acetyl-D-glucosamine <=> GlcNAc-pyrophosphoryldecaprenol. UDP-N-acetyl-D-glucosamine + Decaprenol phosphate <=> UMP + GlcNAc-pyrophosphoryldecaprenol (R12075, EC 2.7.8.35). Catalysed by UDP-GlcNAc:undecaprenyl-phosphate/decaprenyl-phosphate GlcNAc-1-phosphate transferase: G3M70_10010.
1D-myo-Inositol 3-phosphate <=> myo-Inositol. 1D-myo-Inositol 3-phosphate + H2O <=> myo-Inositol + Orthophosphate (R01187, EC 3.1.3.25). Catalysed by myo-inositol-1(or 4)-monophosphatase: G3M70_13595.
1-Acyl-sn-glycerol 3-phosphate <=> Phosphatidate. Phosphatidate + CoA <=> 1-Acyl-sn-glycerol 3-phosphate + Acyl-CoA (R02241, EC 2.3.1.51). Catalysed by 1-acyl-sn-glycerol-3-phosphate acyltransferase: G3M70_17895.
N-Acetylmuramate <=> N-Acetylmuramic acid alpha-1-phosphate. N-Acetylmuramate + ATP <=> N-Acetylmuramic acid alpha-1-phosphate + ADP (R11024, EC 2.7.1.221). Catalysed by N-acetylmuramate 1-kinase: G3M70_02370.
Prephenate <=> Phenylpyruvate. Prephenate <=> Phenylpyruvate + H2O + CO2 (R01373, EC 4.2.1.51). Catalysed by chorismate mutase / prephenate dehydratase: pheA.
Phenylpyruvate <=> L-Phenylalanine. L-Phenylalanine + 2-Oxoglutarate <=> Phenylpyruvate + L-Glutamate (R00694, EC 2.6.1.1, 2.6.1.9). Catalysed by aspartate aminotransferase: G3M70_05455; histidinol-phosphate aminotransferase: hisC; aspartate aminotransferase: G3M70_08680.
alpha-D-Glucose 6-phosphate <=> D-Glucose 1-phosphate. D-Glucose 1-phosphate <=> alpha-D-Glucose 6-phosphate (R00959, EC 5.4.2.2). Catalysed by phosphomannomutase / phosphoglucomutase: G3M70_08720, G3M70_11565.
Fe-coproporphyrin III <=> Heme. Fe-coproporphyrin III + 2 S-Adenosyl-L-methionine <=> Heme + 2 CO2 + 2 5'-Deoxyadenosine + 2 L-Methionine (R12002, EC 1.3.98.6). Catalysed by AdoMet-dependent heme synthase: G3M70_08085, G3M70_14050.
L-Arogenate <=> L-Phenylalanine. L-Arogenate <=> L-Phenylalanine + H2O + CO2 (R00691, EC 4.2.1.51). Catalysed by chorismate mutase / prephenate dehydratase: pheA.
GDP-4-amino-4,6-dideoxy-alpha-D-mannose <=> GDP-4-acetamido-4,6-dideoxy-alpha-D-mannose. Acetyl-CoA + GDP-4-amino-4,6-dideoxy-alpha-D-mannose <=> CoA + GDP-4-acetamido-4,6-dideoxy-alpha-D-mannose (R10514, EC 2.3.1.227). Catalysed by GDP-perosamine N-acetyltransferase: G3M70_04895.
Nitrate <=> Nitrite. Nitrate + Hydroquinone <=> Nitrite + Quinone + H2O (R09497, EC 1.7.5.1). Catalysed by nitrate reductase / nitrite oxidoreductase, alpha subunit: G3M70_05445, G3M70_16335; nitrate reductase / nitrite oxidoreductase, beta subunit: G3M70_05440, G3M70_17940.
Thiosulfate <=> Tetrathionate. 2 Thiosulfate + 2 Ferricytochrome c <=> Tetrathionate + 2 Ferrocytochrome c (R00029, EC 1.8.2.2). Catalysed by thiosulfate dehydrogenase: G3M70_10835.
Hexadecanoic acid <=> Palmitoyl-CoA. ATP + Hexadecanoic acid + CoA <=> AMP + Palmitoyl-CoA + Diphosphate (R01280, EC 6.2.1.3). Catalysed by long-chain-fatty-acid---CoA ligase: G3M70_10030.
Ubiquinone + NADH + H+ => Ubiquinol + NAD+. Ubiquinone + NADH + H+ + 4 H+ <=> Ubiquinol + NAD+ + 4 H+ (R11945, EC 7.1.1.2). Catalysed by NADH-quinone oxidoreductase subunit A: G3M70_00955, ndhC (G3M70_13455); NADH-quinone oxidoreductase subunit B: G3M70_00950, G3M70_05490; NADH-quinone oxidoreductase subunit C: G3M70_00945, G3M70_13450; NADH-quinone oxidoreductase subunit D: nuoD (G3M70_00940), G3M70_15035; NADH-quinone oxidoreductase subunit E: nuoE (G3M70_00935); NADH-quinone oxidoreductase subunit F: nuoF (G3M70_00930), G3M70_02475; NADH-quinone oxidoreductase subunit G: G3M70_00925; NADH-quinone oxidoreductase subunit H: nuoH (G3M70_00920), nuoH (G3M70_13445); NADH-quinone oxidoreductase subunit I: G3M70_00915, G3M70_13440; NADH-quinone oxidoreductase subunit J: G3M70_13435; NADH-quinone oxidoreductase subunit K: nuoK (G3M70_00905), nuoK (G3M70_13430); NADH-quinone oxidoreductase subunit L: nuoL (G3M70_00900), G3M70_09280, G3M70_11515, nuoL (G3M70_13425); NADH-quinone oxidoreductase subunit M: G3M70_00895, G3M70_09275, G3M70_11520, G3M70_13420; NADH-quinone oxidoreductase subunit N: G3M70_01000, G3M70_13415.
D-Ribose 5-phosphate <=> 5-Phospho-alpha-D-ribose 1-diphosphate. ATP + D-Ribose 5-phosphate <=> AMP + 5-Phospho-alpha-D-ribose 1-diphosphate (R01049, EC 2.7.6.1). Catalysed by ribose-phosphate pyrophosphokinase: G3M70_05520.
Plastoquinol + Oxidized plastocyanin => Plastoquinone + Reduced plastocyanin. Plastoquinol + 2 Oxidized plastocyanin + 2 H+ <=> Plastoquinone + 2 Reduced plastocyanin + 4 H+ (R03817, EC 7.1.1.6). Catalysed by cytochrome b6-f complex iron-sulfur subunit: G3M70_16785.
2-Oxoadipate <=> Glutaryl-CoA. 2-Oxoadipate + CoA + NAD+ <=> Glutaryl-CoA + CO2 + NADH + H+ (R01933, EC 1.2.1.-). Catalysed by dihydrolipoyl dehydrogenase: lpdA, G3M70_16790.
Malonyl-[acyl-carrier protein] + Hexadecanoyl-[acp] <=> 3-Oxostearoyl-[acp]. Hexadecanoyl-[acp] + Malonyl-[acyl-carrier protein] <=> 3-Oxostearoyl-[acp] + Acyl-carrier protein + CO2 (R07762, EC 2.3.1.179, 2.3.1.41). Catalysed by 3-oxoacyl-[acyl-carrier-protein] synthase I: G3M70_08310; 3-oxoacyl-[acyl-carrier-protein] synthase II: G3M70_04945, G3M70_05085, fabF.
3-Oxostearoyl-[acp] <=> (3R)-3-Hydroxyoctadecanoyl-[acyl-carrier protein]. 3-Oxostearoyl-[acp] + NADPH + H+ <=> (3R)-3-Hydroxyoctadecanoyl-[acyl-carrier protein] + NADP+ (R07763, EC 1.1.1.100). Catalysed by 3-oxoacyl-[acyl-carrier protein] reductase: G3M70_05315, G3M70_08730, fabG.
(3R)-3-Hydroxyoctadecanoyl-[acyl-carrier protein] <=> (2E)-Octadecenoyl-[acp]. (3R)-3-Hydroxyoctadecanoyl-[acyl-carrier protein] <=> (2E)-Octadecenoyl-[acp] + H2O (R07764, EC 2.3.1.-, 4.2.1.-). Catalysed by 3-hydroxyacyl-[acyl-carrier-protein] dehydratase: fabZ, G3M70_05310.
(2E)-Octadecenoyl-[acp] <=> Octadecanoyl-[acyl-carrier protein]. (2E)-Octadecenoyl-[acp] + NADH + H+ <=> Octadecanoyl-[acyl-carrier protein] + NAD+ (R07765, EC 1.3.1.9). Catalysed by enoyl-[acyl-carrier protein] reductase I: G3M70_05305.
CoA <=> Acyl-carrier protein. CoA + Apo-[acyl-carrier protein] <=> Adenosine 3',5'-bisphosphate + Acyl-carrier protein (R01625, EC 2.7.8.7). Catalysed by holo-[acyl-carrier protein] synthase: G3M70_12960.
Pantetheine 4'-phosphate <=> Dephospho-CoA. Dephospho-CoA + H2O <=> Pantetheine 4'-phosphate + AMP (R03036, EC 3.6.1.9). Catalysed by nucleoside triphosphate diphosphatase: mazG (G3M70_12445).
Acetoacetyl-CoA <=> Acetoacetate. ATP + Acetoacetate + CoA <=> AMP + Diphosphate + Acetoacetyl-CoA (R01357, EC 6.2.1.16). Catalysed by acetoacetyl-CoA synthetase: G3M70_06855.
L-Glutamate <=> L-Glutamine. L-Glutamine + H2O <=> L-Glutamate + Ammonia (R00256, EC 3.5.1.2, 6.3.5.5). Catalysed by glutaminase: G3M70_15985; carbamoyl-phosphate synthase large subunit: G3M70_06475, carB; carbamoyl-phosphate synthase small subunit: carA; phosphoribosylformylglycinamidine synthase subunit PurQ / glutaminase: purQ.
2-Oxoglutarate <=> L-Glutamate. 2 L-Glutamate + NADP+ <=> L-Glutamine + 2-Oxoglutarate + NADPH + H+ (R00114, EC 1.4.1.13). Catalysed by glutamate synthase (NADPH) large chain: gltB; glutamate synthase (NADPH) small chain: gltA, G3M70_14130.
2-Oxoglutarate <=> L-Glutamate. L-Glutamate + NAD+ + H2O <=> 2-Oxoglutarate + Ammonia + NADH + H+ (R00243, EC 1.4.1.3). Catalysed by glutamate dehydrogenase (NAD(P)+): G3M70_06740, G3M70_09030, G3M70_16515.
(4R)-4-Hydroxy-2-oxoglutarate <=> L-erythro-4-Hydroxyglutamate. L-erythro-4-Hydroxyglutamate + 2-Oxoglutarate <=> (4R)-4-Hydroxy-2-oxoglutarate + L-Glutamate (R05052, EC 2.6.1.1). Catalysed by aspartate aminotransferase: G3M70_05455; aspartate aminotransferase: G3M70_08680.
Glycine <=> L-2-Amino-3-oxobutanoic acid. Acetyl-CoA + Glycine <=> CoA + L-2-Amino-3-oxobutanoic acid (R00371, EC 2.3.1.29). Catalysed by glycine C-acetyltransferase: kbl (G3M70_06735).
Glycine <=> L-Threonine. L-Threonine <=> Glycine + Acetaldehyde (R00751, EC 4.1.2.48). Catalysed by threonine aldolase: ltaE (G3M70_12870).
L-Threonine <=> L-2-Amino-3-oxobutanoic acid. L-Threonine + NAD+ <=> L-2-Amino-3-oxobutanoic acid + NADH + H+ (R01465, EC 1.1.1.103). Catalysed by threonine 3-dehydrogenase: G3M70_06730.
Ammonia <=> Carbamoyl phosphate. ATP + Ammonia + HCO3- <=> ADP + Carbamoyl phosphate + H2O (R00150, EC 2.7.2.2). Catalysed by carbamate kinase: G3M70_06780.
Acetate <=> Acetyl-CoA. ATP + Acetate + CoA <=> ADP + Acetyl-CoA + Orthophosphate (R00229, EC 6.2.1.13). Catalysed by acetate---CoA ligase (ADP-forming): G3M70_06745.
Acetate <=> Acetyl adenylate. ATP + Acetate <=> Diphosphate + Acetyl adenylate (R00316, EC 6.2.1.1). Catalysed by acetyl-CoA synthetase: acs.
Acetyl adenylate <=> Acetyl-CoA. Acetyl adenylate + CoA <=> AMP + Acetyl-CoA (R00236, EC 6.2.1.1). Catalysed by acetyl-CoA synthetase: acs.
alpha-D-Ribose 1,2-cyclic phosphate 5-phosphate <=> D-Ribose 1,5-bisphosphate. alpha-D-Ribose 1,2-cyclic phosphate 5-phosphate + H2O <=> D-Ribose 1,5-bisphosphate (R10205, EC 3.1.4.55). Catalysed by phosphoribosyl 1,2-cyclic phosphate phosphodiesterase: G3M70_12570.
Pyruvate <=> (R)-Lactate. (R)-Lactate + 2 Ferricytochrome c <=> Pyruvate + 2 Ferrocytochrome c + 2 H+ (R00197, EC 1.1.2.4). Catalysed by D-lactate dehydrogenase (cytochrome): G3M70_16270.
Acetyl phosphate <=> Acetate. Acetyl phosphate + H2O <=> Acetate + Orthophosphate (R00317, EC 3.6.1.7). Catalysed by acylphosphatase: G3M70_03620.
L-Cysteate <=> 3-Sulfopyruvate. L-Cysteate + 2-Oxoglutarate <=> 3-Sulfopyruvate + L-Glutamate (R02433, EC 2.6.1.1). Catalysed by aspartate aminotransferase: G3M70_05455; aspartate aminotransferase: G3M70_08680.
D-Alanine <=> D-Alanyl-D-alanine. ATP + 2 D-Alanine <=> ADP + Orthophosphate + D-Alanyl-D-alanine (R01150, EC 6.3.2.4). Catalysed by D-alanine-D-alanine ligase: G3M70_01230, G3M70_01730.
Pyruvate <=> Mercaptopyruvate. Mercaptopyruvate + Thioredoxin <=> Hydrogen sulfide + Pyruvate + Thioredoxin disulfide (R03105, EC 2.8.1.2). Catalysed by thiosulfate/3-mercaptopyruvate sulfurtransferase: G3M70_14880.
3-Sulfinylpyruvate <=> 3-Sulfino-L-alanine. 3-Sulfino-L-alanine + 2-Oxoglutarate <=> 3-Sulfinylpyruvate + L-Glutamate (R02619, EC 2.6.1.1). Catalysed by aspartate aminotransferase: G3M70_05455; aspartate aminotransferase: G3M70_08680.
L-Cysteine + [Enzyme]-cysteine <=> [Enzyme]-S-sulfanylcysteine. [Enzyme]-cysteine + L-Cysteine <=> [Enzyme]-S-sulfanylcysteine + L-Alanine (R07460, EC 2.8.1.7). Catalysed by cysteine desulfurase: G3M70_14540, G3M70_16915.
Mercaptopyruvate <=> L-Cysteine. L-Cysteine + 2-Oxoglutarate <=> Mercaptopyruvate + Glutamate (R00896, EC 2.6.1.1). Catalysed by aspartate aminotransferase: G3M70_05455; aspartate aminotransferase: G3M70_08680.
Phosphoenolpyruvate <=> Pyruvate. Nucleoside triphosphate + Pyruvate <=> NDP + Phosphoenolpyruvate (R02320, EC 2.7.1.40). Catalysed by pyruvate kinase: pyk.
Oxaloacetate <=> L-Aspartate. L-Aspartate + H2O + Oxygen <=> Oxaloacetate + Ammonia + Hydrogen peroxide (R00357, EC 1.4.3.16). Catalysed by L-aspartate oxidase: nadB.
Oxaloacetate <=> Pyruvate. Oxaloacetate + 2 Sodium cation <=> Pyruvate + CO2 + 2 Sodium cation (R12212, EC 7.2.4.2). Catalysed by oxaloacetate decarboxylase (Na+ extruding) subunit alpha: oadA (G3M70_03500); oxaloacetate decarboxylase (Na+ extruding) subunit gamma: G3M70_03510; carboxybiotin decarboxylase: G3M70_03505.
L-Threonine O-3-phosphate <=> D-1-Aminopropan-2-ol O-phosphate. L-Threonine O-3-phosphate <=> D-1-Aminopropan-2-ol O-phosphate + CO2 (R06530, EC 4.1.1.81). Catalysed by threonine-phosphate decarboxylase: G3M70_17755.
Glyoxylate <=> Glycolate. Glycolate + NAD+ <=> Glyoxylate + NADH + H+ (R00717, EC 1.1.1.26). Catalysed by glyoxylate reductase: G3M70_08500.
2-Oxoglutarate <=> Succinyl-CoA. 2-Oxoglutarate + CoA + NAD+ <=> Succinyl-CoA + CO2 + NADH + H+ (R08549, EC 1.2.1.105). Catalysed by dihydrolipoyl dehydrogenase: lpdA, G3M70_16790.
D-Glutamate <=> D-Glutamine. D-Glutamine + H2O <=> D-Glutamate + Ammonia (R01579, EC 3.5.1.2). Catalysed by glutaminase: G3M70_15985; phosphoribosylformylglycinamidine synthase subunit PurQ / glutaminase: purQ.
trans,trans-Farnesyl diphosphate <=> Squalene. 2 trans,trans-Farnesyl diphosphate + NADPH + H+ <=> Squalene + 2 Diphosphate + NADP+ (R06223, EC 2.5.1.21). Catalysed by farnesyl-diphosphate farnesyltransferase: G3M70_01165.
5'-S-Methyl-5'-thioinosine <=> S-Methyl-5-thio-D-ribose 1-phosphate. 5'-S-Methyl-5'-thioinosine + Orthophosphate <=> Hypoxanthine + S-Methyl-5-thio-D-ribose 1-phosphate (R09668, EC 2.4.2.44). Catalysed by 5'-methylthioinosine phosphorylase: G3M70_09530.
Phenylpyruvate <=> 2-Hydroxyphenylacetate. Phenylpyruvate + Oxygen <=> 2-Hydroxyphenylacetate + CO2 (R01372, EC 1.13.11.27). Catalysed by 4-hydroxyphenylpyruvate dioxygenase: G3M70_06830.
Itaconate <=> Itaconyl-CoA. ATP + Itaconate + CoA <=> ADP + Orthophosphate + Itaconyl-CoA (R02404, EC 6.2.1.5). Catalysed by succinyl-CoA synthetase alpha subunit: sucD; succinyl-CoA synthetase beta subunit: sucC.
D-Fructose 6-phosphate <=> D-Fructose 1,6-bisphosphate. Diphosphate + D-Fructose 6-phosphate <=> Orthophosphate + D-Fructose 1,6-bisphosphate (R00764, EC 2.7.1.90). Catalysed by ATP-dependent phosphofructokinase / diphosphate-dependent phosphofructokinase: G3M70_02905.
GTP <=> GMP. GTP + H2O <=> GMP + Diphosphate (R00426, EC 3.6.1.9). Catalysed by nucleoside triphosphate diphosphatase: mazG.
GTP <=> Guanosine 3'-diphosphate 5'-triphosphate. ATP + GTP <=> AMP + Guanosine 3'-diphosphate 5'-triphosphate (R00429, EC 2.7.6.5). Catalysed by GTP diphosphokinase / guanosine-3',5'-bis(diphosphate) 3'-diphosphatase: G3M70_00220.
Guanosine 3'-diphosphate 5'-triphosphate <=> Guanosine 3',5'-bis(diphosphate). Guanosine 3'-diphosphate 5'-triphosphate + H2O <=> Guanosine 3',5'-bis(diphosphate) + Orthophosphate (R03409, EC 3.6.1.11, 3.6.1.40). Catalysed by exopolyphosphatase / guanosine-5'-triphosphate,3'-diphosphate pyrophosphatase: G3M70_02380.
Guanosine 3',5'-bis(diphosphate) <=> GDP. Guanosine 3',5'-bis(diphosphate) + H2O <=> GDP + Diphosphate (R00336, EC 3.1.7.2). Catalysed by GTP diphosphokinase / guanosine-3',5'-bis(diphosphate) 3'-diphosphatase: G3M70_00220.
GDP <=> GTP. GTP + Pyruvate <=> GDP + Phosphoenolpyruvate (R00430, EC 2.7.1.40). Catalysed by pyruvate kinase: pyk.
